One subsystem of AGORA2 Bacillus cereus Rock4 18, a genome-scale metabolic model of Bacillus cereus Rock4 18, version 2.01: 4 reactions and 20 genes.

1. Cystathionine Gamma-Lyase, EC 4.4.1.1
   H2O + selenomethionine ⇌ 2-Oxobutanoate + Methaneselenol + Ammonium  (cytosol)
   Genes: 526988.3.4776.peg

2. Se-Adenosylselenohomocysteine Hydrolase, EC 3.3.1.1
   H2O + Se-Adenosylselenohomocysteine → Adenosine + Selenohomocysteine  (cytosol)
   Genes: WP_000709520.1 or WP_000844918.1 or WP_000798728.1 or WP_001001104.1 or BCERE0024_RS01735 or BCERE0024_RS13490 or BCERE0024_RS07440 or WP_000609834.1 or BCERE0024_RS19730 or BCERE0024_RS23955 or WP_001007262.1 or WP_000806314.1 or BCERE0024_RS13495 or WP_000816781.1

3. Selanocystathionine Beta-Synthase, EC 4.2.1.22
   Selenohomocysteine + L-serine → H2O + Selenocystathionine  (cytosol)
   Genes: BCERE0024_RS20290

4. selenocysteine synthase, EC 2.9.1.1
   Selenophosphate + L-Seryl-tRNA(Sec) → H+ + phosphate + L-Selenocysteinyl-tRNA(Sec)  (cytosol)
   Genes: WP_000975467.1 or BCERE0024_RS16610 or WP_000976872.1 or BCERE0024_RS23885

Subsystem: Selenoamino acid metabolism